Escherichia_coli_str__K-12_substr__MG1655_SEED_model (Waschina/gapseqEval): Histidine metabolism
Organism: Escherichia coli
14 reactions and 11 genes.
The model file names no subsystems; reactions are grouped by the subsystem or pathway that their identifiers have in BiGG, VMH, KEGG or MetaCyc, so a group may be only a fragment of its pathway.

1. 5-Amino-2-oxopentanoate:2-oxoglutarate aminotransferase, EC 2.6.1.9
   2-Oxoglutarate + L-histidinol-phosphate <-> L-Glutamate + imidazole acetol-phosphate  (cytosol_0)
   Genes: unknown gene and fig|511145.696.peg.1778

2. N-Formimino-L-glutamate formiminohydrolase, EC 3.5.3.8
   L-Glutamate + Formamide -> H2O + N-Formimino-L-glutamate  (cytosol_0)
   Genes: fig|511145.696.peg.4362

3. 5-Formiminotetrahydrofolate:L-glutamate N-formiminotransferase, EC 2.1.2.5
   L-Glutamate + 5-Formiminotetrahydrofolate <-> Tetrahydrofolate + N-Formimino-L-glutamate  (cytosol_0)
   Genes: fig|511145.696.peg.454

4. 1 5 phospho D ribosyl ATP diphosphate phospho alpha D ribosyl transferase, EC 2.4.2.17
   ATP + PRPP -> PPi + H+ + Phosphoribosyl-ATP  (cytosol_0)
   Genes: fig|511145.696.peg.1781

5. Phosphoribosyl-ATP pyrophosphohydrolase, EC 3.6.1.31
   H2O + Phosphoribosyl-ATP -> PPi + 2 H+ + Phosphoribosyl-AMP  (cytosol_0)
   Genes: fig|511145.696.peg.1773 and fig|511145.696.peg.1773

6. 1-(5-phospho-D-ribosyl)-AMP 1,6-hydrolase, EC 3.5.4.19
   H2O + Phosphoribosyl-AMP <-> phosphoribosylformiminoaicar-phosphate  (cytosol_0)
   Genes: fig|511145.696.peg.1773 and fig|511145.696.peg.1773

7. N 5 Phospho D ribosylformimino 5 amino 1 5 phospho D ribosyl 4 imidazolecarboxamide ketol isomerase, EC 5.3.1.16
   H+ + phosphoribosylformiminoaicar-phosphate <-> phosphoribulosylformimino-AICAR-phosphate  (cytosol_0)
   Genes: fig|511145.696.peg.1775

8. Imidazole-glycerol-3-phosphate synthase, EC 2.4.2.-, 4.1.3.-, 4.3.2.10
   L-Glutamine + phosphoribulosylformimino-AICAR-phosphate -> L-Glutamate + 2 H+ + D-erythro-imidazol-glycerol-phosphate + AICAR  (cytosol_0)
   Genes: fig|511145.696.peg.1774 and unknown gene

9. D-erythro-1-(Imidazol-4-yl)glycerol 3-phosphate hydro-lyase, EC 4.2.1.19
   D-erythro-imidazol-glycerol-phosphate -> H2O + imidazole acetol-phosphate  (cytosol_0)
   Genes: fig|511145.696.peg.1777

10. L-Histidinol-phosphate phosphohydrolase, EC 3.1.3.15
   H2O + L-histidinol-phosphate -> Phosphate + L-Histidinol  (cytosol_0)
   Genes: fig|511145.696.peg.1777

11. L-Histidinol:NAD+ oxidoreductase, EC 1.1.1.23
   NAD + L-Histidinol <-> NADH + H+ + L-Histidinal  (cytosol_0)
   Genes: fig|511145.696.peg.1779 or fig|511145.696.peg.1779

12. L-Histidinal:NAD+ oxidoreductase, EC 1.1.1.23
   H2O + NAD + L-Histidinal -> NADH + 2 H+ + L-Histidine  (cytosol_0)
   Genes: fig|511145.696.peg.1779 or fig|511145.696.peg.1779

13. L histidine carboxy lyase histamine forming, EC 4.1.1.22, 4.1.1.28
   H+ + L-Histidine <-> CO2 + Histamine  (cytosol_0)
   Genes: fig|511145.696.peg.4410

14. N-Formyl-L-aspartate amidohydrolase, EC 3.5.1.15, 3.5.1.8
   H2O + N-Formyl-L-aspartate <-> L-Aspartate + Formate  (cytosol_0)
   Genes: fig|511145.696.peg.2048